blankName (saracardoso/Metabolic_Models): Riboflavin metabolism
Organism: Homo sapiens
6 reactions and 13 genes.

1. MAR06509, EC 3.6.1.9, 3.6.1.18
   FAD + H2O => AMP + FMN + 2 H+  (cytosol)
   Genes: ENPP3 or ENPP1
   Evidence: PMID 11579996, 11946484, 1315502, 5636362, 8881717, 9211338 Closed in the default model.

2. MAR06507, EC 3.1.3.2
   FMN + H2O => Pi + riboflavin  (cytosol)
   Genes: ACP3 or ACP5 or ACP4 or ACP1 or PXYLP1 or ACP6 or ACP7
   Evidence: PMID 12623014, 14630025 Closed in the default model.

3. MAR06506, EC 2.7.1.26
   ATP + riboflavin => ADP + FMN + H+  (cytosol)
   Genes: RFK
   Evidence: PMID 12623014, 14630025 Closed in the default model.

4. MAR06508, EC 2.7.7.2
   ATP + FMN + H+ => FAD + PPi  (cytosol)
   Genes: FLAD1 or LENEP
   Evidence: PMID 16643857, 2157358, 6298797 Closed in the default model.

5. MAR06510, EC 1.5.1.38
   FAD + H+ + NADH => FADH2 + NAD+  (cytosol)
   Evidence: PMID 10620517 Closed in the default model.

6. MAR06511, EC 1.5.1.30
   FAD + H+ + NADPH => FADH2 + NADP+  (cytosol)
   Genes: BLVRB
   Evidence: PMID 10620517 Closed in the default model.

Genes: RFK, ACP3, ACP5, ACP4, ACP1, PXYLP1, ACP6, ACP7, FLAD1, LENEP, ENPP3, ENPP1, BLVRB